One subsystem of 2702.438 (emmamglass/bacterialvaginosis_interactions), a genome-scale metabolic model of Gardnerella vaginalis: 12 reactions and 13 genes.
The model file names no subsystems; reactions are grouped by the subsystem or pathway that their identifiers have in BiGG, VMH, KEGG or MetaCyc, so a group may be only a fragment of its pathway.
Identifiers like poc:NCTC13071_01717 are KEGG genes, often of other species, which seem to stand in for this genome's matching genes.

1. NAD diphosphatase, EC 3.6.1.22, 3.6.1.9
   H2O + NAD => AMP + 2 H+ + Nicotinamide ribonucleotide  (cytosol)
   Genes: poc:NCTC13071_01717

2. Nicotinamide-D-ribonucleotide amidohydrolase, EC 3.5.1.42
   Nicotinamide ribonucleotide + H2O <=> NH3 + Nicotinate ribonucleotide  (cytosol)
   Genes: gvg:HMPREF0421_20869

3. Nicotinate Phosphoribosyltransferase, EC 2.4.2.11
   PPi + Nicotinate ribonucleotide <=> Niacin + PRPP  (cytosol)
   Genes: gvh:HMPREF9231_0401 or aaxa:NCTC10138_01451

4. Nicotinamidase, EC 3.5.1.19, 3.5.1.4
   H2O + Nicotinamide <=> NH3 + Niacin  (cytosol)
   Genes: tep:TepRe1_1603

5. Atp:Nicotinamide-Nucleotide Adenylyltransferase, Nucleus, EC 2.7.7.1, 2.7.7.18
   ATP + Nicotinate ribonucleotide => PPi + Deamido-NAD  (cytosol)
   Genes: mul:MUL_3692 or gvg:HMPREF0421_20862

6. Nad(+) Synthase (Glutamine-Hydrolysing), EC 6.3.5.1
   Deamido-NAD + H2O + ATP + L-Glutamine => NAD + PPi + AMP + L-Glutamate + 2 H+  (cytosol)
   Genes: gvh:HMPREF9231_0920

7. Deamino-NAD+ nucleotidohydrolase, EC 3.6.1.22, 3.6.1.9
   H2O + Deamido-NAD <=> AMP + 2 H+ + Nicotinate ribonucleotide  (cytosol)
   Genes: poc:NCTC13071_01717

8. Nicotinate D-ribonucleotide phosphohydrolase, EC 3.1.3.5
   H2O + Nicotinate ribonucleotide => Nicotinate D-ribonucleoside + Phosphate  (cytosol)
   Genes: bih:BIP78_1623

9. Atp:Nicotinamide-Nucleotide Adenylyltransferase, Nucleus, EC 2.7.7.1, 2.7.7.18
   ATP + Nicotinamide ribonucleotide <=> NAD + PPi  (cytosol)
   Genes: mul:MUL_3692 or gvg:HMPREF0421_20862

10. Nicotinamide ribonucleotide phosphohydrolase, EC 3.1.3.5
   H2O + Nicotinamide ribonucleotide <=> Phosphate + N-Ribosylnicotinamide  (cytosol)
   Genes: bih:BIP78_1623

11. N-ribosylnicotinamide ribohydrolase, EC 3.2.2.-, 3.2.2.1
   N-Ribosylnicotinamide + H2O => Nicotinamide + beta-D-Ribofuranose + H+  (cytosol)
   Genes: gvh:HMPREF9231_1032 or gvg:HMPREF0421_21146 or tta:Theth_1215

12. Rxnbwi-19.X, EC 2.7.1.23
   ATP + NAD <=> NADP + ADP + H+  (cytosol)
   Genes: gvg:HMPREF0421_20594

Genes: gvg:HMPREF0421_20869, gvh:HMPREF9231_1032, gvg:HMPREF0421_21146, tta:Theth_1215, gvh:HMPREF9231_0920, gvh:HMPREF9231_0401, aaxa:NCTC10138_01451, mul:MUL_3692, gvg:HMPREF0421_20862, tep:TepRe1_1603, poc:NCTC13071_01717, bih:BIP78_1623, gvg:HMPREF0421_20594

Subsystem: Nicotinate and nicotinamide metabolism